thiamine diphosphate biosynthesis III (Staphylococcus) in an organism or community that the file does not name
Subsystem of C_scindens_ATCC35704 (cumbof/muODE), a genome-scale metabolic model of an organism or community that the file does not name. It holds 3 reactions and 2 genes.

1. 2-methyl-4-amino-5-hydroxymethylpyrimidine-diphosphate:4-methyl-5-(2-phosphoethyl)-thiazole 2-methyl-4-aminopyridine-5-methenyltransferase, EC 2.5.1.3
   4-Methyl-5--2-phosphoethyl-thiazole + 4-Amino-2-methyl-5-diphosphomethylpyrimidine -> PPi + Thiamine phosphate  (cytosol)
   Genes: CP036170_1_2081

2. thiamin monophosphate phosphohydrolase, EC 3.1.3.100
   H2O + Thiamine phosphate -> Phosphate + Thiamin  (cytosol)
   Genes: CP036170_1_1794

3. thiamine-phosphate diphosphorylase, EC 2.5.1.3
   H+ + 4-Amino-2-methyl-5-diphosphomethylpyrimidine + 2-(2-Carboxy-4-methylthiazol-5-yl)ethyl phosphate -> PPi + CO2 + Thiamine phosphate  (cytosol)
   Genes: CP036170_1_2081

Genes: CP036170_1_1794, CP036170_1_2081